Xenobiotics metabolism in Staphylococcus epidermidis VCU126
Subsystem of AGORA2 Staphylococcus epidermidis VCU126, a genome-scale metabolic model of Staphylococcus epidermidis VCU126, version 2.01. It holds 32 reactions and 34 genes.

1. alcophosphamide:NAD+ oxidoreductase
   Aldophosphamide + proton + Nicotinamide adenine dinucleotide - reduced ⇌ Alcophosphamide + Nicotinamide adenine dinucleotide  (cytosol)
   Genes: SEVCU126_RS04875 or WP_002489615.1 or SEVCU126_RS00130 or WP_001829310.1 or WP_002484496.1

2. benzene-1,4-dicarboxylate, NADH:oxygen oxidoreductase
   1,4-Benzenedicarboxylic acid + proton + Nicotinamide adenine dinucleotide - reduced + O2 → (3S,4R)-3,4-Dihydroxycyclohexa-1,5-diene-1,4-dicarboxylate + Nicotinamide adenine dinucleotide  (cytosol)
   Genes: EQW00_RS10435

3. 2-carboxybenzaldehyde dehydrogenase
   Water + Nicotinamide adenine dinucleotide + o-Formylbenzoic acid ⇌ 2 proton + Nicotinamide adenine dinucleotide - reduced + Phthalate  (cytosol)
   Genes: SEVCU126_RS10180 or WP_002486100.1

4. Acetyl-CoA:chloramphenicol O3-acetyltransferase
   Acetyl-CoA + Chloramphenicol ⇌ Chloramphenicol 3-acetate + Coenzyme A  (cytosol)
   Genes: WP_002486175.1 or SEVCU126_RS06905

5. cis-3-Chloro-2-propene-1-ol:NAD+ oxidoreductase
   cis-3-Chloro-2-propene-1-ol + Nicotinamide adenine dinucleotide ⇌ cis-3-Chloroallyl aldehyde + proton + Nicotinamide adenine dinucleotide - reduced  (cytosol)
   Genes: SEVCU126_RS04875 or WP_002489615.1 or SEVCU126_RS00130 or WP_001829310.1 or WP_002484496.1

6. Cyromazine hydrolase
   Cyclopropylmelamine + Water + proton ⇌ N-Cyclopropylammeline + Ammonium  (cytosol)
   Genes: SEVCU126_RS07555 or EQW00_RS06305

7. N-Cyclopropylammeline Hydrolase
   N-Cyclopropylammeline + Water + proton ⇌ N-Cyclopropylammelide + Ammonium  (cytosol)
   Genes: EQW00_RS06305 or SEVCU126_RS07555

8. N-Cyclopropylammelide Hydrolase
   N-Cyclopropylammelide + Water + proton ⇌ Cyanuric acid + Cyclopropylamine  (cytosol)
   Genes: SEVCU126_RS07555 or EQW00_RS06305

9. Malonyl-CoA:3,4-dichloroaniline N-malonyltransferase
   3,4-Dichloroaniline + Malonyl-CoA ⇌ N-(3,4-Dichlorophenyl)-malonamate + Coenzyme A  (cytosol)
   Genes: SEVCU126_RS04230

10. Dichloromethane chloride-lyase (chloride-hydrolysing)
   Dichloromethane + Water ⇌ 2 Hydrochloric Acid + formaldehyde  (cytosol)
   Genes: SEVCU126_RS02725 or WP_002486008.1

11. formaldehyde:NAD+ oxidoreductase (mycothiol-formylating)
   formaldehyde + Mycothiol + Nicotinamide adenine dinucleotide ⇌ proton + Nicotinamide adenine dinucleotide - reduced + S-Formylmycothiol  (cytosol)
   Genes: SEVCU126_RS10180 or WP_002486100.1

12. 5,6-dihydro-5-fluorouracil amidohydrolase
   5,6-Dihydro-5-fluorouracil + Water ⇌ alpha-Fluoro-beta-ureidopropionic acid + proton  (cytosol)
   Genes: SEVCU126_RS04475 or SEVCU126_RS04010

13. 5-deoxy-5-fluorocytidine aminohydrolase
   5-Deoxy-5-fluorocytidine + Water + proton ⇌ 5-Deoxy-5-fluorouridine + Ammonium  (cytosol)
   Genes: SEVCU126_RS02425

14. ATP:5-fluorodeoxyuridine 5-phosphotransferase
   5-Fluorodeoxyuridine + ATP ⇌ 5-Fluorodeoxyuridine monophosphate + ADP  (cytosol)
   Genes: cysC

15. 5-fluorouridine monophosphate:diphosphate phospho-alpha-D-ribosyl-transferase
   5-Fluorouracil + proton + 5-Phospho-alpha-D-ribose 1-diphosphate ⇌ 5-Fluorouridine monophosphate + Diphosphate  (cytosol)
   Genes: purF or SEVCU126_RS02390

16. ATP:guanidinoethyyl-methyl-phosphate phosphotransferase
   ATP + Guanidinoethyl methyl phosphate ⇌ ADP + proton + N-Phosphoguanidinoethyl methyl phosphate  (cytosol)
   Genes: SEVCU126_RS04605 or WP_002456043.1

17. Trichloroethanol:NAD+ Oxidoreductase, EC 1.1.1.1
   Chloral Hydrate + proton + Nicotinamide adenine dinucleotide - reduced → Trichloroethanol + Water + Nicotinamide adenine dinucleotide  (cytosol)
   Genes: SEVCU126_RS04875 or WP_002489615.1 or SEVCU126_RS00130 or WP_001829310.1 or WP_002484496.1

18. 4-Hydroxymethylsalicylaldehyde: NAD+ Oxidoreductase
   2-Hydroxy-4-hydroxymethyl-benzaldehyde + Water + Nicotinamide adenine dinucleotide ⇌ 4-Hydroxymethylsalicylate + 2 proton + Nicotinamide adenine dinucleotide - reduced  (cytosol)
   Genes: WP_002486100.1 or SEVCU126_RS10180

19. 1-Hydroxy-2-naphthaldehyde: NAD+ Oxidoreductase
   1-Hydroxy-2-naphthaldehyde + Water + Nicotinamide adenine dinucleotide ⇌ 1-Hydroxy-2-naphthoate + 2 proton + Nicotinamide adenine dinucleotide - reduced  (cytosol)
   Genes: WP_002486100.1 or SEVCU126_RS10180

20. 4-hydroxy-5-phenyltetrahydro-1,3-oxazin-2-one:NAD+ oxidoreductase
   4-Hydroxy-5-phenyltetrahydro-1,3-oxazin-2-one + Nicotinamide adenine dinucleotide ⇌ 5-Phenyl-1,3-oxazinane-2,4-dione + proton + Nicotinamide adenine dinucleotide - reduced  (cytosol)
   Genes: WP_002489615.1 or SEVCU126_RS04875 or SEVCU126_RS00130 or WP_001829310.1 or WP_002484496.1

21. ATP:5-methyldeoxycytidine-5-phosphate phosphotransferase
   ATP + Deoxy-5-methylcytidylate ⇌ 5-Methyldeoxycytidine diphosphate + ADP  (cytosol)
   Genes: pyrH

22. 3-Methylsalicylaldehyde: NAD+ Oxidoreductase
   Water + 2-Hydroxy-3-methylbenzaldehyde + Nicotinamide adenine dinucleotide ⇌ 3-Methylsalicylate + 2 proton + Nicotinamide adenine dinucleotide - reduced  (cytosol)
   Genes: SEVCU126_RS10180 or WP_002486100.1

23. 1-Naphthaldehyde: NAD+ Oxidoreductase
   1-Naphthaldehyde + Water + Nicotinamide adenine dinucleotide ⇌ alpha-Naphthoic acid + 2 proton + Nicotinamide adenine dinucleotide - reduced  (cytosol)
   Genes: SEVCU126_RS10180 or WP_002486100.1

24. 2-Naphthaldehyde: NAD+ Oxidoreductase
   2-Naphthaldehyde + Water + Nicotinamide adenine dinucleotide ⇌ beta-Naphthoic acid + 2 proton + Nicotinamide adenine dinucleotide - reduced  (cytosol)
   Genes: WP_002486100.1 or SEVCU126_RS10180

25. Penicillin hydrolase
   Water + Penicillin ⇌ proton + Penicilloic acid  (cytosol)
   Genes: SEVCU126_RS04475 or SEVCU126_RS04010

26. Pentanamide amidohydrolase
   Water + Pentanamide ⇌ Valeric Acid + Ammonium  (cytosol)
   Genes: WP_002486234.1 or EQW00_RS10180 or EQW00_RS06230 or EQW00_RS10175

27. Penicillin G Hydrolase
   Water + Penicillin G → Benzylpenicilloic acid + proton  (cytosol)
   Genes: SEVCU126_RS04475 or SEVCU126_RS04010

28. 2-phenyl-1,3-propanediol monocarbamate:NAD+ oxidoreductase
   2-Phenyl-1,3-propanediol monocarbamate + Nicotinamide adenine dinucleotide ⇌ 3-Carbamoyl-2-phenylpropionaldehyde + proton + Nicotinamide adenine dinucleotide - reduced  (cytosol)
   Genes: SEVCU126_RS00130 or WP_001829310.1 or WP_002484496.1 or WP_002489615.1 or SEVCU126_RS04875

29. ATP:streptomycin 6-phosphotransferase
   ATP + Streptomycin ⇌ ADP + Streptomycin 6-phosphate  (cytosol)
   Genes: SEVCU126_RS07810 or SEVCU126_RS07815

30. trans-3-Chloro-2-propene-1-ol:NAD+ oxidoreductase
   Nicotinamide adenine dinucleotide + trans-3-Chloro-2-propene-1-ol ⇌ proton + Nicotinamide adenine dinucleotide - reduced + trans-3-Chloroallyl aldehyde  (cytosol)
   Genes: SEVCU126_RS00130 or WP_001829310.1 or WP_002484496.1 or WP_002489615.1 or SEVCU126_RS04875

31. 6-thioinosine 5-monophosphate:NAD+ oxidoreductase
   6-Thioinosine 5-monophosphate + Water + Nicotinamide adenine dinucleotide ⇌ 6-Thioxanthine 5-monophosphate + proton + Nicotinamide adenine dinucleotide - reduced  (cytosol)
   Genes: guaB

32. ATP:viomycin O-phosphotransferase
   ATP + Viomycin ⇌ ADP + proton + O-Phosphoviomycin  (cytosol)
   Genes: SEVCU126_RS07460 or WP_001830377.1 or EQW00_RS06400